Exchange and demand reactions in Lactobacillus ingluviei str Autruche 4
Subsystem of EMBL GEMs Lactobacillus ingluviei str Autruche 4, a genome-scale metabolic model of Lactobacillus ingluviei str Autruche 4. It holds 115 reactions.

Boundary reactions, extracellular space, both ways: (R)-Propane-1,2-diol; H2O; H+; D-Glycerate 2-phosphate; L-Leucine; 3-Phospho-D-glycerate; 4-Aminobenzoate; L-Alanine; Chloride; L-alanine-D-glutamate-meso-2,6-diaminoheptanedioate-D-alanine; Dextrin; L-Arabinose; L Arabinitol; 4-Aminobutanoate; Acetaldehyde; Choline; Phosphate; Riboflavin; Ammonium; 2-Oxoglutarate; D-Alanyl-D-alanine; D-Alanine; L-Glutamine; Glycine; L-Serine; L-Arginine; Cys-Gly; N-Acetyl-D-glucosamine(anhydrous)N-Acetylmuramic acid; Fe3+; L-Lysine; Ornithine; L-Aspartate; Potassium; L-Proline; Beta-Alanine; Butanesulfonate; Benzyl alcohol; Benzoate; Calcium; Catechol; Choline sulfate; Magnesium; Mn2+; Co2+; Zinc; Cold adapted KDO(2)-lipid (A); CO2; Cytosine; Cu2+; O2; L-Glutamate; Cytidine; Diacetyl; Deoxyribose; D-Serine; Ethanolamine; Fe2+; D-Fructose; Fumarate; D-Galactose; D-Gluconate; D Gluconate; D-Glucuronate; Glycerol 3-phosphate; Glycine betaine; Glycolate; Guanine; Hydrogen sulfide; L-Histidine; Hypoxanthine; L-Isoleucine; Lactose; Maltoheptaose; D-Mannose; Two linked disacharide pentapeptide murein units (uncrosslinked, middle of chain); Two disacharide linked murein units, pentapeptide crosslinked tetrapeptide (A2pm->D-ala) (middle of chain); Two disacharide linked murein units, pentapeptide corsslinked tripeptide (A2pm->A2pm) (middle of chain); Three linked disacharide pentapeptide murein units (uncrosslinked, middle of chain); Three disacharide linked murein units (pentapeptide crosslinked tetrapeptide (A2pm->D-ala) tetrapeptide corsslinked tetrapeptide (A2pm->D-ala)) (middle of chain); Two disacharide linked murein units, tetrapeptide corsslinked tetrapeptide (A2pm->D-ala) (middle of chain); Three disacharide linked murein units (tetrapeptide crosslinked tetrapeptide (A2pm->D-ala) & tetrapeptide corsslinked tetrapeptide (A2pm->D-ala)) (middle of chain); Two linked disacharide pentapeptide and tetrapeptide murein units (uncrosslinked, middle of chain); Two linked disacharide tetrapeptide murein units (uncrosslinked, middle of chain); Two linked disacharide tetrapeptide and tripeptide murein units (uncrosslinked, middle of chain); Two linked disacharide pentapeptide and tripeptide murein units (uncrosslinked, middle of chain); L-Methionine; L Methionine S oxide; L methionine R oxide; Undecaprenyl-diphospho-N-acetylmuramoyl-(N-acetylglucosamine)-L-ala-D-glu-meso-2,6-diaminopimeloyl-D-ala-D-ala; Undecaprenyl diphosphate; Nicotinate; Nitrite; UMP; Nitrate; Uridine; Phthiocerol dimycocerosate A (Mtb); Phosphoenolpyruvate; Putrescine; Pyridoxine; L-Tryptophan; L-Valine; Raffinose; Spermidine; D-Ribose; D-Sorbitol; Shikimate; Sulfur; Sucrose; Thiamin; Thymidine; Uracil; Xanthine; D-Xylose.
Boundary reactions, cytosol, leaves the system: 5'-deoxyribose; (2R,4S)-2-methyl-2,3,3,4-tetrahydroxytetrahydrofuran.